One subsystem of AGORA2 Clostridium botulinum A str Hall, a genome-scale metabolic model of Clostridium botulinum A str Hall, version 2.01: 11 reactions and 9 genes.

1. 2-Hydroxybutyrate:NAD+ Oxidoreductase, EC 1.1.1.27
   2-Hydroxybutyrate + NAD+ <=> 2-Oxobutanoate + H+ + NADH  (cytosol)
   Genes: g.1489.peg.329

2. 2-Oxobutanoate formate lyase, EC 2.3.1.54
   2-Oxobutanoate + CoA => Formate + Propanoyl-CoA  (cytosol)
   Genes: g.1489.peg.2762 or g.1489.peg.1358 or g.1489.peg.2855

3. Lactoyl-CoA:propanoate CoA-transferase, EC 2.8.3.1
   L-lactate + Propanoyl-CoA <=> Lactoyl-CoA + Propionate  (cytosol)

4. Lactoyl-CoA dehydratase, EC 4.2.1.54
   Lactoyl-CoA => H2O + acryloyl-CoA(4-)  (cytosol)

5. propanoyl-CoA:electron-transfer flavoprotein 2,3-oxidoreductase, EC 1.3.8.7
   Reduced ferredoxin + acryloyl-CoA(4-) <=> Oxidized ferredoxin + Propanoyl-CoA  (cytosol)

6. Phosphate acetyltransferase, EC 2.3.1.8
   phosphate + Propanoyl-CoA => CoA + Propanoyl phosphate  (cytosol)
   Genes: g.1489.peg.1913

7. Propionate kinase, EC 2.7.2.1
   ADP + Propanoyl phosphate <=> ATP + Propionate  (cytosol)
   Genes: g.1489.peg.1227

8. S 2 Methyl 3 oxopropanoyl CoA pyruvate carboxyltransferase
   (S)-methylmalonyl-CoA(5-) + Pyruvate <=> Oxaloacetate + Propanoyl-CoA  (cytosol)
   Genes: g.1489.peg.2966

9. Malonyl CoA pyruvate carboxytransferase
   Malonyl-CoA + Pyruvate <=> Acetyl-CoA + Oxaloacetate  (cytosol)
   Genes: g.1489.peg.2966

10. Acetoacetyl Coenzyme A:Acetate Coa-Transferase, EC 6.2.1.16
   Acetoacetate + ATP + CoA => Acetoacetyl-CoA + AMP + Diphosphate  (cytosol)
   Genes: g.1489.peg.1265

11. 3-Oxopropanoate:NADP+ oxidoreductase (decarboxylating, CoA-acetylating)
   CoA + 3-oxopropanoate + NADP+ <=> H+ + Malonyl-CoA + NADPH  (cytosol)
   Genes: g.1489.peg.2056

Genes: g.1489.peg.329, g.1489.peg.1265, g.1489.peg.2966, g.1489.peg.2056, g.1489.peg.2762, g.1489.peg.1358, g.1489.peg.2855, g.1489.peg.1227, g.1489.peg.1913

Subsystem: Propanoate metabolism